One subsystem of GCA_003269275.1 (dienerlab/2026_strain_course), a genome-scale metabolic model of an organism or community that the file does not name: 18 reactions and 2 genes.

- NAD + Ethanol ⇌ H+ + NADH + Acetaldehyde in the cytosol. Ethanol:NAD+ oxidoreductase (EC 1.1.1.1), encoded by QLTS01000008_1_85.
- NAD + Glycerol ⇌ H+ + NADH + D-Glyceraldehyde in the cytosol. Glycerol:NAD+ oxidoreductase (EC 1.1.1.-, 1.1.1.1, 1.1.1.21), encoded by QLTS01000001_1_174 or QLTS01000008_1_85.
- NAD + Retinol ⇌ H+ + NADH + Retinal in the cytosol. Retinol:NAD+ oxidoreductase (EC 1.1.1.1), encoded by QLTS01000008_1_85.
- NADH + Mevaldate → NAD + Mevalonic acid in the cytosol. (R)-Mevalonate:NAD+ oxidoreductase (EC 1.1.1.1), encoded by QLTS01000008_1_85.
- H+ + NADH + Propanal ⇌ NAD + Optal in the cytosol. Propane-1,3-diol:NAD+ 1-oxidoreductase (EC 1.1.1.1), encoded by QLTS01000008_1_85.
- NAD + 2-phenylethanol ⇌ H+ + NADH + alpha-Tolualdehyde in the cytosol. Phenylethylalcohol:NAD+ oxidoreductase (EC 1.1.1.1), encoded by QLTS01000008_1_85.
- NAD + Tyrosol ⇌ H+ + NADH + 4-Hydroxyphenylacetaldehyde in the cytosol. 4-Hydroxyphenylethanol:NAD+ oxidoreductase (EC 1.1.1.1), encoded by QLTS01000008_1_85.
- NAD + 5beta-Cholestane-3alpha,7alpha,26-triol ⇌ H+ + NADH + 3alpha,7alpha-Dihydroxy-5beta-cholestan-26-al in the cytosol. rxn03282 (EC 1.1.1.1), encoded by QLTS01000008_1_85.
- NAD + 3,4-Dihydroxyphenylethyleneglycol ⇌ H+ + NADH + 3,4-Dihydroxymandelaldehyde in the cytosol. 3,4-Dihydroxyphenylethyleneglycol:NAD+ oxidoreductase (EC 1.1.1.1), encoded by QLTS01000008_1_85.
- NAD + Isoamyl alcohol ⇌ H+ + NADH + 3-Methylbutanal in the cytosol. 3-Methylbutanol:NAD(P) oxidoreductase (EC 1.1.1.1), encoded by QLTS01000008_1_85.
- NAD + 1-Naphthalenemethanol ⇌ H+ + NADH + 1-Naphthaldehyde in the cytosol. 1-hydroxymethylnaphthalene:NAD+ oxidoreductase (EC 1.1.1.1), encoded by QLTS01000008_1_85.
- NAD + (2-Naphthyl)methanol ⇌ H+ + NADH + 2-Naphthaldehyde in the cytosol. (2-naphthyl)methanol:NAD+ oxidoreductase (EC 1.1.1.1), encoded by QLTS01000008_1_85.
- H+ + NADH + Chloral hydrate → H2O + NAD + Trichloroethanol in the cytosol. Trichloroethanol:NAD+ oxidoreductase (EC 1.1.1.1), encoded by QLTS01000008_1_85.
- H+ + NADH + Aldophosphamide ⇌ NAD + Alcophosphamide in the cytosol. alcophosphamide:NAD+ oxidoreductase (EC 1.1.1.1), encoded by QLTS01000008_1_85.
- NAD + 2-Phenyl-1,3-propanediol monocarbamate ⇌ H+ + NADH + 3-Carbamoyl-2-phenylpropionaldehyde in the cytosol. 2-phenyl-1,3-propanediol monocarbamate:NAD+ oxidoreductase (EC 1.1.1.1), encoded by QLTS01000008_1_85.
- NAD + 4-Hydroxy-5-phenyltetrahydro-1,3-oxazin-2-one ⇌ H+ + NADH + 5-Phenyl-1,3-oxazinane-2,4-dione in the cytosol. 4-hydroxy-5-phenyltetrahydro-1,3-oxazin-2-one:NAD+ oxidoreductase (EC 1.1.1.1), encoded by QLTS01000008_1_85.
- NAD + trans-3-Chloro-2-propene-1-ol ⇌ H+ + NADH + 3-Chloroallyl aldehyde in the cytosol. trans-3-Chloro-2-propene-1-ol:NAD+ oxidoreductase (EC 1.1.1.1), encoded by QLTS01000008_1_85.
- NAD + cis-3-Chloro-2-propene-1-ol ⇌ H+ + NADH + cis-3-Chloroallyl aldehyde in the cytosol. cis-3-Chloro-2-propene-1-ol:NAD+ oxidoreductase (EC 1.1.1.1), encoded by QLTS01000008_1_85.

Genes: QLTS01000008_1_85, QLTS01000001_1_174

Subsystem: pyruvate fermentation to ethanol I